SRR9220428.asm1 (Gibbons-Lab/2021_microbiome_course_data): Lysine biosynthesis
Organism: an organism or community that the file does not name
7 reactions and 5 genes.
The model file names no subsystems; reactions are grouped by the subsystem or pathway that their identifiers have in BiGG, VMH, KEGG or MetaCyc, so a group may be only a fragment of its pathway.

reaction | equation | compartment | EC | gene rule | PMID
Dihydrodipicolinate reductase (NADH) reversible | 2,3-Dihydrodipicolinate + H+ + NADH => NAD+ + 2,3,4,5-Tetrahydrodipicolinate | cytosol | 1.3.1.26 | k141_56_106 | -
L-2,3,4,5-tetrahydrodipicolinate N2-acetyltransferase | Acetyl-CoA + H2O + 2,3,4,5-Tetrahydrodipicolinate <=> CoA + N-Acetyl-L-2-amino-6-oxopimelate | cytosol | 2.3.1.-, 2.3.1.89 | k141_121_92 | -
E N-acetyl-L,L-diaminopimelate aminotransferase | L-Glutamate + N-Acetyl-L-2-amino-6-oxopimelate <=> 2-Oxoglutarate + N6-Acetyl-LL-2,6-diaminoheptanedioate | cytosol | 2.6.1.- | k141_68_124 | -
AACT | Acetyl-CoA + 2-Oxoglutarate + H2O + 2 H+ <=> CoA + 2 Hydroxybutane 1 2 4 tricarboxylate C7H7O7 | cytosol | - | k141_56_63 | -
HCITI | 2 Hydroxybutane 1 2 4 tricarboxylate C7H7O7 <=> Homoisocitrate C7H7O7 | cytosol | - | - | -
HICITD | Homoisocitrate C7H7O7 + NAD+ <=> 2 Oxoadipate + CO2 + 3 H+ + NADH | cytosol | - | k141_56_63 | -
N-acetyl-L,L-diaminopimelate deacetylase | H2O + N6-Acetyl-LL-2,6-diaminoheptanedioate <=> LL-2,6-Diaminoheptanedioate + Acetate | cytosol | 3.5.1.47 | k141_106_11 | -

Genes: k141_56_63, k141_68_124, k141_106_11, k141_56_106, k141_121_92